One subsystem of Psimiae_withATPM (gestrellaa/p_simiae_modeling), a genome-scale metabolic model of an organism or community that the file does not name: 4 reactions and 3 genes.
The model file names no subsystems; reactions are grouped by the subsystem or pathway that their identifiers have in BiGG, VMH, KEGG or MetaCyc, so a group may be only a fragment of its pathway.

reaction | equation | compartment | EC | gene rule | PMID
glycine transport in/out via proton symport | Glycine [extracellular space] + H+ [extracellular space] <-> Glycine [cytosol] + H+ [cytosol] | several | 2.A.3.1.- | psimiae_utrecht_RASTtk.CDS.2892 | -
L-proline transport via diffusion (extracellular to periplasm) | L-Proline [cytosol] -> L-Proline [extracellular space] | several | - | psimiae_utrecht_RASTtk.CDS.2937 and psimiae_utrecht_RASTtk.CDS.5583 | -
L-valine transport in via proton symport | H+ [extracellular space] + L-Valine [extracellular space] <-> L-Valine [cytosol] + H+ [cytosol] | several | - | - | -
ARGt2 | H+ [extracellular space] + L-Arginine [extracellular space] <-> H+ [cytosol] + L-Arginine [cytosol] | several | - | - | -

Genes: psimiae_utrecht_RASTtk.CDS.2892, psimiae_utrecht_RASTtk.CDS.2937, psimiae_utrecht_RASTtk.CDS.5583

Subsystem: Transport, Mitochondrial